SRR9220099.asm1 (Gibbons-Lab/2021_microbiome_course_data): Tryptophan metabolism
Organism: an organism or community that the file does not name
5 reactions and 9 genes.
The model file names no subsystems; reactions are grouped by the subsystem or pathway that their identifiers have in BiGG, VMH, KEGG or MetaCyc, so a group may be only a fragment of its pathway.

reaction | equation | compartment | EC | gene rule | PMID
L-Tryptophan decarboxy-lyase | H+ + L-Tryptophan → CO2 + Tryptamine cytosol | cytosol | 4.1.1.28 | - | -
Tryptamine:oxygen oxidoreductase(deaminating)(flavin-containing) | H2O + O2 + Tryptamine cytosol → Hydrogen peroxide + Indole 3 acetaldehyde + Ammonium | cytosol | 1.4.3.21, 1.4.3.22, 1.4.3.4, 1.4.3.5, 1.4.3.6, 1.5.3.17 | k141_83_17 | -
Aldehyde dehydrogenase (indole-3-acetaldehyde, NAD) | H2O + Indole 3 acetaldehyde + NAD+ → 2 H+ + Indole 3 acetate + NADH | cytosol | 1.2.1.3 | k141_173_47 or k141_18_31 or k141_62_174 | -
ODH2E | 2 Oxoadipate + CoA + NAD+ → CO2 + Glutaryl-CoA mitochondria + NADH | cytosol | - | k141_210_24 | -
Tryptophan transaminase | 2-Oxoglutarate + L-Tryptophan ⇌ L-Glutamate + Indolepyruvate | cytosol | 2.6.1.27 | k141_123_20 or k141_176_14 or k141_176_86 or k141_208_70 | -

Genes: k141_173_47, k141_18_31, k141_62_174, k141_210_24, k141_123_20, k141_176_14, k141_176_86, k141_208_70, k141_83_17